Pathway: Fatty acid metabolism - Rhizobium rhododendri
KEGG pathway rrho01212
Organism: Rhizobium rhododendri (Prokaryotes > Bacteria > Alphaproteobacteria > Rhizobium)
The steps and any description are KEGG's general ones. This genome's genes are matched to them by orthology.
Only part of this genome's gene assignments is listed here.
Class: Pathway map

Fatty acid biosynthesis, elongation (module M00083, complete in this genome):
1) Acetyl-[acyl-carrier protein] + Malonyl-[acyl-carrier protein] => Acetoacetyl-[acp]. Acetyl-[acyl-carrier protein] + Malonyl-[acyl-carrier protein] <=> Acetoacetyl-[acp] + CO2 + Acyl-carrier protein (R04355, EC 2.3.1.179, 2.3.1.41). Catalysed by 3-oxoacyl-[acyl-carrier-protein] synthase I: fabB (PR018_13305); 3-oxoacyl-[acyl-carrier-protein] synthase II: fabF (PR018_04090), PR018_08345, PR018_08350.
2) Acetoacetyl-[acp] => (3R)-3-Hydroxybutanoyl-[acyl-carrier protein]. (3R)-3-Hydroxybutanoyl-[acyl-carrier protein] + NADP+ <=> Acetoacetyl-[acp] + NADPH + H+ (R04533, EC 1.1.1.100). Catalysed by 3-oxoacyl-[acyl-carrier protein] reductase: PR018_02670, PR018_03605, fabG (PR018_04080), PR018_13620, PR018_14270, PR018_16605, PR018_19150, PR018_21890, PR018_23185.
3) (3R)-3-Hydroxybutanoyl-[acyl-carrier protein] => But-2-enoyl-[acyl-carrier protein]. (3R)-3-Hydroxybutanoyl-[acyl-carrier protein] <=> But-2-enoyl-[acyl-carrier protein] + H2O (R04428, EC 4.2.1.59). Catalysed by 3-hydroxyacyl-[acyl-carrier protein] dehydratase / trans-2-decenoyl-[acyl-carrier protein] isomerase: fabA (PR018_13310); 3-hydroxyacyl-[acyl-carrier-protein] dehydratase: fabZ (PR018_06085), PR018_08355.
4) But-2-enoyl-[acyl-carrier protein] => Butyryl-[acp]. Butyryl-[acp] + NAD+ <=> But-2-enoyl-[acyl-carrier protein] + NADH + H+ (R04429, EC 1.3.1.9). Catalysed by enoyl-[acyl-carrier protein] reductase I: fabI (PR018_02210), fabI (PR018_13300). Alternatively: Butyryl-[acp] + NADP+ <=> But-2-enoyl-[acyl-carrier protein] + NADPH + H+ (R04430, EC 1.3.1.10). Catalysed by enoyl-[acyl-carrier protein] reductase I: fabI.
5) Butyryl-[acp] + Malonyl-[acyl-carrier protein] => 3-Oxohexanoyl-[acp]. Butyryl-[acp] + Malonyl-[acyl-carrier protein] <=> 3-Oxohexanoyl-[acp] + CO2 + Acyl-carrier protein (R04952, EC 2.3.1.179, 2.3.1.41). Catalysed by 3-oxoacyl-[acyl-carrier-protein] synthase I: fabB; 3-oxoacyl-[acyl-carrier-protein] synthase II: fabF, PR018_08345, PR018_08350.
6) 3-Oxohexanoyl-[acp] => (3R)-3-Hydroxyhexanoyl-[acyl-carrier protein]. (3R)-3-Hydroxyhexanoyl-[acyl-carrier protein] + NADP+ <=> 3-Oxohexanoyl-[acp] + NADPH + H+ (R04953, EC 1.1.1.100). Catalysed by 3-oxoacyl-[acyl-carrier protein] reductase: PR018_02670, PR018_03605, fabG, PR018_13620, PR018_14270, PR018_16605, PR018_19150, PR018_21890, PR018_23185.
7) (3R)-3-Hydroxyhexanoyl-[acyl-carrier protein] => trans-Hex-2-enoyl-[acp]. (3R)-3-Hydroxyhexanoyl-[acyl-carrier protein] <=> trans-Hex-2-enoyl-[acp] + H2O (R04954, EC 4.2.1.59). Catalysed by 3-hydroxyacyl-[acyl-carrier protein] dehydratase / trans-2-decenoyl-[acyl-carrier protein] isomerase: fabA; 3-hydroxyacyl-[acyl-carrier-protein] dehydratase: fabZ, PR018_08355.
8) trans-Hex-2-enoyl-[acp] => Hexanoyl-[acp]. Hexanoyl-[acp] + NAD+ <=> trans-Hex-2-enoyl-[acp] + NADH + H+ (R04955, EC 1.3.1.9). Catalysed by enoyl-[acyl-carrier protein] reductase I: fabI. Alternatively: Hexanoyl-[acp] + NADP+ <=> trans-Hex-2-enoyl-[acp] + NADPH + H+ (R04956, EC 1.3.1.10). Catalysed by enoyl-[acyl-carrier protein] reductase I: fabI.
9) Hexanoyl-[acp] + Malonyl-[acyl-carrier protein] => 3-Oxooctanoyl-[acp]. Hexanoyl-[acp] + Malonyl-[acyl-carrier protein] <=> 3-Oxooctanoyl-[acp] + CO2 + Acyl-carrier protein (R04957, EC 2.3.1.179, 2.3.1.41). Catalysed by 3-oxoacyl-[acyl-carrier-protein] synthase I: fabB; 3-oxoacyl-[acyl-carrier-protein] synthase II: fabF, PR018_08345, PR018_08350.
10) 3-Oxooctanoyl-[acp] => (3R)-3-Hydroxyoctanoyl-[acyl-carrier protein]. (3R)-3-Hydroxyoctanoyl-[acyl-carrier protein] + NADP+ <=> 3-Oxooctanoyl-[acp] + NADPH + H+ (R04536, EC 1.1.1.100). Catalysed by 3-oxoacyl-[acyl-carrier protein] reductase: PR018_02670, PR018_03605, fabG, PR018_13620, PR018_14270, PR018_16605, PR018_19150, PR018_21890, PR018_23185.
11) (3R)-3-Hydroxyoctanoyl-[acyl-carrier protein] => trans-Oct-2-enoyl-[acp]. (3R)-3-Hydroxyoctanoyl-[acyl-carrier protein] <=> trans-Oct-2-enoyl-[acp] + H2O (R04537, EC 4.2.1.59). Catalysed by 3-hydroxyacyl-[acyl-carrier protein] dehydratase / trans-2-decenoyl-[acyl-carrier protein] isomerase: fabA; 3-hydroxyacyl-[acyl-carrier-protein] dehydratase: fabZ, PR018_08355.
12) trans-Oct-2-enoyl-[acp] => Octanoyl-[acp]. Octanoyl-[acp] + NAD+ <=> trans-Oct-2-enoyl-[acp] + NADH + H+ (R04958, EC 1.3.1.9). Catalysed by enoyl-[acyl-carrier protein] reductase I: fabI. Alternatively: Octanoyl-[acp] + NADP+ <=> trans-Oct-2-enoyl-[acp] + NADPH + H+ (R04959, EC 1.3.1.10). Catalysed by enoyl-[acyl-carrier protein] reductase I: fabI.
13) Octanoyl-[acp] + Malonyl-[acyl-carrier protein] => 3-Oxodecanoyl-[acp]. Octanoyl-[acp] + Malonyl-[acyl-carrier protein] <=> 3-Oxodecanoyl-[acp] + CO2 + Acyl-carrier protein (R04960, EC 2.3.1.179, 2.3.1.41). Catalysed by 3-oxoacyl-[acyl-carrier-protein] synthase I: fabB; 3-oxoacyl-[acyl-carrier-protein] synthase II: fabF, PR018_08345, PR018_08350.
14) 3-Oxodecanoyl-[acp] => (3R)-3-Hydroxydecanoyl-[acyl-carrier protein]. (3R)-3-Hydroxydecanoyl-[acyl-carrier protein] + NADP+ <=> 3-Oxodecanoyl-[acp] + NADPH (R04534, EC 1.1.1.100). Catalysed by 3-oxoacyl-[acyl-carrier protein] reductase: PR018_02670, PR018_03605, fabG, PR018_13620, PR018_14270, PR018_16605, PR018_19150, PR018_21890, PR018_23185.
15) (3R)-3-Hydroxydecanoyl-[acyl-carrier protein] => trans-Dec-2-enoyl-[acp]. (3R)-3-Hydroxydecanoyl-[acyl-carrier protein] <=> trans-Dec-2-enoyl-[acp] + H2O (R04535, EC 4.2.1.59). Catalysed by 3-hydroxyacyl-[acyl-carrier protein] dehydratase / trans-2-decenoyl-[acyl-carrier protein] isomerase: fabA; 3-hydroxyacyl-[acyl-carrier-protein] dehydratase: fabZ, PR018_08355.
16) trans-Dec-2-enoyl-[acp] => Decanoyl-[acp]. Decanoyl-[acp] + NAD+ <=> trans-Dec-2-enoyl-[acp] + NADH + H+ (R04961, EC 1.3.1.9). Catalysed by enoyl-[acyl-carrier protein] reductase I: fabI. Alternatively: Decanoyl-[acp] + NADP+ <=> trans-Dec-2-enoyl-[acp] + NADPH + H+ (R04962, EC 1.3.1.10). Catalysed by enoyl-[acyl-carrier protein] reductase I: fabI.
17) Decanoyl-[acp] + Malonyl-[acyl-carrier protein] => 3-Oxododecanoyl-[acp]. Decanoyl-[acp] + Malonyl-[acyl-carrier protein] <=> 3-Oxododecanoyl-[acp] + CO2 + Acyl-carrier protein (R04963, EC 2.3.1.179, 2.3.1.41). Catalysed by 3-oxoacyl-[acyl-carrier-protein] synthase I: fabB; 3-oxoacyl-[acyl-carrier-protein] synthase II: fabF, PR018_08345, PR018_08350.
18) 3-Oxododecanoyl-[acp] => (3R)-3-Hydroxydodecanoyl-[acyl-carrier protein]. (3R)-3-Hydroxydodecanoyl-[acyl-carrier protein] + NADP+ <=> 3-Oxododecanoyl-[acp] + NADPH + H+ (R04964, EC 1.1.1.100). Catalysed by 3-oxoacyl-[acyl-carrier protein] reductase: PR018_02670, PR018_03605, fabG, PR018_13620, PR018_14270, PR018_16605, PR018_19150, PR018_21890, PR018_23185.
19) (3R)-3-Hydroxydodecanoyl-[acyl-carrier protein] => trans-Dodec-2-enoyl-[acp]. (3R)-3-Hydroxydodecanoyl-[acyl-carrier protein] <=> trans-Dodec-2-enoyl-[acp] + H2O (R04965, EC 4.2.1.59). Catalysed by 3-hydroxyacyl-[acyl-carrier protein] dehydratase / trans-2-decenoyl-[acyl-carrier protein] isomerase: fabA; 3-hydroxyacyl-[acyl-carrier-protein] dehydratase: fabZ, PR018_08355.
20) trans-Dodec-2-enoyl-[acp] => Dodecanoyl-[acyl-carrier protein]. Dodecanoyl-[acyl-carrier protein] + NAD+ <=> trans-Dodec-2-enoyl-[acp] + NADH + H+ (R04724, EC 1.3.1.9). Catalysed by enoyl-[acyl-carrier protein] reductase I: fabI. Alternatively: Dodecanoyl-[acyl-carrier protein] + NADP+ <=> trans-Dodec-2-enoyl-[acp] + NADPH + H+ (R04725, EC 1.3.1.10). Catalysed by enoyl-[acyl-carrier protein] reductase I: fabI.
21) Dodecanoyl-[acyl-carrier protein] + Malonyl-[acyl-carrier protein] => 3-Oxotetradecanoyl-[acp]. Dodecanoyl-[acyl-carrier protein] + Malonyl-[acyl-carrier protein] <=> 3-Oxotetradecanoyl-[acp] + CO2 + Acyl-carrier protein (R04726, EC 2.3.1.179, 2.3.1.41). Catalysed by 3-oxoacyl-[acyl-carrier-protein] synthase I: fabB; 3-oxoacyl-[acyl-carrier-protein] synthase II: fabF, PR018_08345, PR018_08350.
22) 3-Oxotetradecanoyl-[acp] => (3R)-3-Hydroxytetradecanoyl-[acyl-carrier protein]. (3R)-3-Hydroxytetradecanoyl-[acyl-carrier protein] + NADP+ <=> 3-Oxotetradecanoyl-[acp] + NADPH + H+ (R04566, EC 1.1.1.100). Catalysed by 3-oxoacyl-[acyl-carrier protein] reductase: PR018_02670, PR018_03605, fabG, PR018_13620, PR018_14270, PR018_16605, PR018_19150, PR018_21890, PR018_23185.
23) (3R)-3-Hydroxytetradecanoyl-[acyl-carrier protein] => trans-Tetradec-2-enoyl-[acp]. (3R)-3-Hydroxytetradecanoyl-[acyl-carrier protein] <=> trans-Tetradec-2-enoyl-[acp] + H2O (R04568, EC 4.2.1.59). Catalysed by 3-hydroxyacyl-[acyl-carrier protein] dehydratase / trans-2-decenoyl-[acyl-carrier protein] isomerase: fabA; 3-hydroxyacyl-[acyl-carrier-protein] dehydratase: fabZ, PR018_08355.
24) trans-Tetradec-2-enoyl-[acp] => Tetradecanoyl-[acp]. Tetradecanoyl-[acp] + NAD+ <=> trans-Tetradec-2-enoyl-[acp] + NADH + H+ (R04966, EC 1.3.1.9). Catalysed by enoyl-[acyl-carrier protein] reductase I: fabI. Alternatively: Tetradecanoyl-[acp] + NADP+ <=> trans-Tetradec-2-enoyl-[acp] + NADPH + H+ (R04967, EC 1.3.1.10). Catalysed by enoyl-[acyl-carrier protein] reductase I: fabI.
25) Tetradecanoyl-[acp] + Malonyl-[acyl-carrier protein] => 3-Oxohexadecanoyl-[acp]. Tetradecanoyl-[acp] + Malonyl-[acyl-carrier protein] <=> 3-Oxohexadecanoyl-[acp] + CO2 + Acyl-carrier protein (R04968, EC 2.3.1.179, 2.3.1.41). Catalysed by 3-oxoacyl-[acyl-carrier-protein] synthase I: fabB; 3-oxoacyl-[acyl-carrier-protein] synthase II: fabF, PR018_08345, PR018_08350.
26) 3-Oxohexadecanoyl-[acp] => (3R)-3-Hydroxypalmitoyl-[acyl-carrier protein]. (3R)-3-Hydroxypalmitoyl-[acyl-carrier protein] + NADP+ <=> 3-Oxohexadecanoyl-[acp] + NADPH + H+ (R04543, EC 1.1.1.100). Catalysed by 3-oxoacyl-[acyl-carrier protein] reductase: PR018_02670, PR018_03605, fabG, PR018_13620, PR018_14270, PR018_16605, PR018_19150, PR018_21890, PR018_23185.
27) (3R)-3-Hydroxypalmitoyl-[acyl-carrier protein] => trans-Hexadec-2-enoyl-[acp]. (3R)-3-Hydroxypalmitoyl-[acyl-carrier protein] <=> trans-Hexadec-2-enoyl-[acp] + H2O (R04544, EC 4.2.1.59). Catalysed by 3-hydroxyacyl-[acyl-carrier protein] dehydratase / trans-2-decenoyl-[acyl-carrier protein] isomerase: fabA; 3-hydroxyacyl-[acyl-carrier-protein] dehydratase: fabZ, PR018_08355.
28) trans-Hexadec-2-enoyl-[acp] => Hexadecanoyl-[acp]. Hexadecanoyl-[acp] + NAD+ <=> trans-Hexadec-2-enoyl-[acp] + NADH + H+ (R04969, EC 1.3.1.9). Catalysed by enoyl-[acyl-carrier protein] reductase I: fabI. Alternatively: Hexadecanoyl-[acp] + NADP+ <=> trans-Hexadec-2-enoyl-[acp] + NADPH + H+ (R04970, EC 1.3.1.10). Catalysed by enoyl-[acyl-carrier protein] reductase I: fabI.

Fatty acid biosynthesis, initiation (module M00082, complete in this genome):
1) Acetyl-CoA => Malonyl-CoA. ATP + Acetyl-CoA + HCO3- <=> ADP + Orthophosphate + Malonyl-CoA (R00742, EC 6.4.1.2). Catalysed by acetyl-CoA carboxylase, biotin carboxylase subunit: accC (PR018_05095), PR018_06845; acetyl-CoA carboxylase carboxyl transferase subunit alpha: PR018_14095; acetyl-CoA carboxylase carboxyl transferase subunit beta: accD (PR018_15730); acetyl-CoA carboxylase biotin carboxyl carrier protein: accB (PR018_05100), PR018_06840; acetyl-CoA/propionyl-CoA/long-chain acyl-CoA carboxylase, biotin carboxylase, biotin carboxyl carrier protein: PR018_19720.
2) Malonyl-CoA => Malonyl-[acyl-carrier protein]. Malonyl-CoA + Acyl-carrier protein <=> CoA + Malonyl-[acyl-carrier protein] (R01626, EC 2.3.1.39). Catalysed by [acyl-carrier-protein] S-malonyltransferase: fabD (PR018_04075).
3) From the substrate of step 1: Acetyl-CoA => Acetyl-[acyl-carrier protein]. Reaction R01624.
4) Acetyl-[acyl-carrier protein] + Malonyl-[acyl-carrier protein] => Acetoacetyl-[acp]. Reaction R04355 (fabB, fabF, PR018_08345, PR018_08350), as in step 1 of module M00083.
- Alternative to steps 3-4: Acetyl-CoA + Malonyl-[acyl-carrier protein] => Acetoacetyl-[acp]. Acetyl-CoA + Malonyl-[acyl-carrier protein] <=> Acetoacetyl-[acp] + CoA + CO2 (R10707, EC 2.3.1.180). Catalysed by 3-oxoacyl-[acyl-carrier-protein] synthase III: PR018_04485, PR018_20760.

beta-Oxidation (module M00087, partly present):
1) Palmitoyl-CoA => trans-Hexadec-2-enoyl-CoA. Palmitoyl-CoA + FAD <=> trans-Hexadec-2-enoyl-CoA + FADH2 (R01279, EC 1.3.8.7). Catalysed by acyl-CoA dehydrogenase: PR018_11310, PR018_14870.
2) trans-Hexadec-2-enoyl-CoA <=> (S)-3-Hydroxyhexadecanoyl-CoA. (S)-3-Hydroxyhexadecanoyl-CoA <=> trans-Hexadec-2-enoyl-CoA + H2O (R04738, EC 4.2.1.17). Catalysed by enoyl-CoA hydratase: PR018_17865; 3-hydroxyacyl-CoA dehydrogenase / enoyl-CoA hydratase / 3-hydroxybutyryl-CoA epimerase: PR018_00830.
3) (S)-3-Hydroxyhexadecanoyl-CoA <=> 3-Oxopalmitoyl-CoA. (S)-3-Hydroxyhexadecanoyl-CoA + NAD+ <=> 3-Oxopalmitoyl-CoA + NADH + H+ (R04737, EC 1.1.1.35). Catalysed by 3-hydroxyacyl-CoA dehydrogenase / enoyl-CoA hydratase / 3-hydroxybutyryl-CoA epimerase: PR018_00830; 3-hydroxyacyl-CoA dehydrogenase: PR018_11330.
4) 3-Oxopalmitoyl-CoA <=> Tetradecanoyl-CoA + Acetyl-CoA. Reaction R03991.
5) Tetradecanoyl-CoA => trans-Tetradec-2-enoyl-CoA. Tetradecanoyl-CoA + FAD <=> trans-Tetradec-2-enoyl-CoA + FADH2 (R03990, EC 1.3.8.7). Catalysed by acyl-CoA dehydrogenase: PR018_11310, PR018_14870.
6) trans-Tetradec-2-enoyl-CoA <=> (S)-3-Hydroxytetradecanoyl-CoA. (S)-3-Hydroxytetradecanoyl-CoA <=> trans-Tetradec-2-enoyl-CoA + H2O (R04740, EC 4.2.1.17). Catalysed by enoyl-CoA hydratase: PR018_17865; 3-hydroxyacyl-CoA dehydrogenase / enoyl-CoA hydratase / 3-hydroxybutyryl-CoA epimerase: PR018_00830.
7) (S)-3-Hydroxytetradecanoyl-CoA <=> 3-Oxotetradecanoyl-CoA. (S)-3-Hydroxytetradecanoyl-CoA + NAD+ <=> 3-Oxotetradecanoyl-CoA + NADH (R04739, EC 1.1.1.35). Catalysed by 3-hydroxyacyl-CoA dehydrogenase / enoyl-CoA hydratase / 3-hydroxybutyryl-CoA epimerase: PR018_00830; 3-hydroxyacyl-CoA dehydrogenase: PR018_11330.
8) 3-Oxotetradecanoyl-CoA <=> Lauroyl-CoA + Acetyl-CoA. Reaction R03858.
9) Lauroyl-CoA => 2-trans-Dodecenoyl-CoA. Lauroyl-CoA + FAD <=> 2-trans-Dodecenoyl-CoA + FADH2 (R03857, EC 1.3.8.7). Catalysed by acyl-CoA dehydrogenase: PR018_11310, PR018_14870.
10) 2-trans-Dodecenoyl-CoA <=> (S)-3-Hydroxydodecanoyl-CoA. (S)-3-Hydroxydodecanoyl-CoA <=> 2-trans-Dodecenoyl-CoA + H2O (R04170, EC 4.2.1.17). Catalysed by enoyl-CoA hydratase: PR018_17865; 3-hydroxyacyl-CoA dehydrogenase / enoyl-CoA hydratase / 3-hydroxybutyryl-CoA epimerase: PR018_00830.
11) (S)-3-Hydroxydodecanoyl-CoA <=> 3-Oxododecanoyl-CoA. (S)-3-Hydroxydodecanoyl-CoA + NAD+ <=> 3-Oxododecanoyl-CoA + NADH + H+ (R04741, EC 1.1.1.35). Catalysed by 3-hydroxyacyl-CoA dehydrogenase / enoyl-CoA hydratase / 3-hydroxybutyryl-CoA epimerase: PR018_00830; 3-hydroxyacyl-CoA dehydrogenase: PR018_11330.
12) 3-Oxododecanoyl-CoA <=> Decanoyl-CoA + Acetyl-CoA. Reaction R04742.
13) Decanoyl-CoA => trans-Dec-2-enoyl-CoA. Decanoyl-CoA + FAD <=> trans-Dec-2-enoyl-CoA + FADH2 (R04754, EC 1.3.8.7). Catalysed by acyl-CoA dehydrogenase: PR018_11310, PR018_14870.
14) trans-Dec-2-enoyl-CoA <=> (S)-Hydroxydecanoyl-CoA. (S)-Hydroxydecanoyl-CoA <=> trans-Dec-2-enoyl-CoA + H2O (R04744, EC 4.2.1.17). Catalysed by enoyl-CoA hydratase: PR018_17865; 3-hydroxyacyl-CoA dehydrogenase / enoyl-CoA hydratase / 3-hydroxybutyryl-CoA epimerase: PR018_00830.
15) (S)-Hydroxydecanoyl-CoA <=> 3-Oxodecanoyl-CoA. (S)-Hydroxydecanoyl-CoA + NAD+ <=> 3-Oxodecanoyl-CoA + NADH + H+ (R04743, EC 1.1.1.35). Catalysed by 3-hydroxyacyl-CoA dehydrogenase: PR018_11330.
16) 3-Oxodecanoyl-CoA <=> Octanoyl-CoA + Acetyl-CoA. Reaction R03778.
17) Octanoyl-CoA => trans-Oct-2-enoyl-CoA. Octanoyl-CoA + FAD <=> trans-Oct-2-enoyl-CoA + FADH2 (R03777, EC 1.3.8.7). Catalysed by acyl-CoA dehydrogenase: PR018_11310, PR018_14870.
18) trans-Oct-2-enoyl-CoA <=> (S)-3-Hydroxyoctanoyl-CoA. (S)-3-Hydroxyoctanoyl-CoA <=> trans-Oct-2-enoyl-CoA + H2O (R04746, EC 4.2.1.17). Catalysed by enoyl-CoA hydratase: PR018_17865; 3-hydroxyacyl-CoA dehydrogenase / enoyl-CoA hydratase / 3-hydroxybutyryl-CoA epimerase: PR018_00830.
19) (S)-3-Hydroxyoctanoyl-CoA <=> 3-Oxooctanoyl-CoA. (S)-3-Hydroxyoctanoyl-CoA + NAD+ <=> 3-Oxooctanoyl-CoA + NADH + H+ (R04745, EC 1.1.1.35). Catalysed by 3-hydroxyacyl-CoA dehydrogenase / enoyl-CoA hydratase / 3-hydroxybutyryl-CoA epimerase: PR018_00830; 3-hydroxyacyl-CoA dehydrogenase: PR018_11330.
20) 3-Oxooctanoyl-CoA <=> Hexanoyl-CoA + Acetyl-CoA. Reaction R04747.
21) Hexanoyl-CoA => trans-Hex-2-enoyl-CoA. Hexanoyl-CoA + FAD <=> trans-Hex-2-enoyl-CoA + FADH2 (R04751, EC 1.3.8.7). Catalysed by acyl-CoA dehydrogenase: PR018_11310, PR018_14870.
22) trans-Hex-2-enoyl-CoA <=> (S)-Hydroxyhexanoyl-CoA. (S)-Hydroxyhexanoyl-CoA <=> trans-Hex-2-enoyl-CoA + H2O (R04749, EC 4.2.1.17). Catalysed by enoyl-CoA hydratase: PR018_17865; 3-hydroxyacyl-CoA dehydrogenase / enoyl-CoA hydratase / 3-hydroxybutyryl-CoA epimerase: PR018_00830.
23) (S)-Hydroxyhexanoyl-CoA <=> 3-Oxohexanoyl-CoA. (S)-Hydroxyhexanoyl-CoA + NAD+ <=> 3-Oxohexanoyl-CoA + NADH + H+ (R04748, EC 1.1.1.35). Catalysed by 3-hydroxyacyl-CoA dehydrogenase / enoyl-CoA hydratase / 3-hydroxybutyryl-CoA epimerase: PR018_00830; 3-hydroxyacyl-CoA dehydrogenase: PR018_11330.
24) 3-Oxohexanoyl-CoA <=> Butanoyl-CoA + Acetyl-CoA. Acetyl-CoA + Butanoyl-CoA <=> CoA + 3-Oxohexanoyl-CoA (R01177, EC 2.3.1.9). Catalysed by acetyl-CoA C-acetyltransferase: PR018_00825, PR018_15035.
25) Butanoyl-CoA <=> Crotonoyl-CoA. Butanoyl-CoA + FAD <=> FADH2 + Crotonoyl-CoA (R01175, EC 1.3.8.7). Catalysed by acyl-CoA dehydrogenase: PR018_11310, PR018_14870.
26) Crotonoyl-CoA <=> (S)-3-Hydroxybutanoyl-CoA. (S)-3-Hydroxybutanoyl-CoA <=> Crotonoyl-CoA + H2O (R03026, EC 4.2.1.17). Catalysed by enoyl-CoA hydratase: PR018_17865; 3-hydroxyacyl-CoA dehydrogenase / enoyl-CoA hydratase / 3-hydroxybutyryl-CoA epimerase: PR018_00830.
27) (S)-3-Hydroxybutanoyl-CoA <=> Acetoacetyl-CoA. (S)-3-Hydroxybutanoyl-CoA + NAD+ <=> Acetoacetyl-CoA + NADH + H+ (R01975, EC 1.1.1.35). Catalysed by 3-hydroxyacyl-CoA dehydrogenase / enoyl-CoA hydratase / 3-hydroxybutyryl-CoA epimerase: PR018_00830; 3-hydroxyacyl-CoA dehydrogenase: PR018_11330.
28) Acetoacetyl-CoA <=> Acetyl-CoA. 2 Acetyl-CoA <=> CoA + Acetoacetyl-CoA (R00238, EC 2.3.1.9). Catalysed by acetyl-CoA C-acetyltransferase: PR018_00825, PR018_15035.

Further reactions:
- Hexadecanoic acid => Palmitoyl-CoA. ATP + Hexadecanoic acid + CoA <=> AMP + Palmitoyl-CoA + Diphosphate (R01280, EC 6.2.1.3). Catalysed by long-chain-fatty-acid---CoA ligase: PR018_00535.
- Hexadecanoyl-[acp] => 3-Oxostearoyl-[acp]. Hexadecanoyl-[acp] + Malonyl-[acyl-carrier protein] <=> 3-Oxostearoyl-[acp] + Acyl-carrier protein + CO2 (R07762, EC 2.3.1.179, 2.3.1.41). Catalysed by 3-oxoacyl-[acyl-carrier-protein] synthase I: fabB; 3-oxoacyl-[acyl-carrier-protein] synthase II: fabF, PR018_08345, PR018_08350.
- 3-Oxostearoyl-[acp] => (3R)-3-Hydroxyoctadecanoyl-[acyl-carrier protein]. 3-Oxostearoyl-[acp] + NADPH + H+ <=> (3R)-3-Hydroxyoctadecanoyl-[acyl-carrier protein] + NADP+ (R07763, EC 1.1.1.100). Catalysed by 3-oxoacyl-[acyl-carrier protein] reductase: PR018_02670, PR018_03605, fabG, PR018_13620, PR018_14270, PR018_16605, PR018_19150, PR018_21890, PR018_23185.
- (3R)-3-Hydroxyoctadecanoyl-[acyl-carrier protein] => (2E)-Octadecenoyl-[acp]. (3R)-3-Hydroxyoctadecanoyl-[acyl-carrier protein] <=> (2E)-Octadecenoyl-[acp] + H2O (R07764, EC 2.3.1.-, 4.2.1.-). Catalysed by 3-hydroxyacyl-[acyl-carrier-protein] dehydratase: fabZ, PR018_08355.
- (2E)-Octadecenoyl-[acp] => Octadecanoyl-[acyl-carrier protein]. (2E)-Octadecenoyl-[acp] + NADH + H+ <=> Octadecanoyl-[acyl-carrier protein] + NAD+ (R07765, EC 1.3.1.9). Catalysed by enoyl-[acyl-carrier protein] reductase I: fabI.

Modules complete in this genome:
- beta-Oxidation, acyl-CoA synthesis (M00086)
- Fatty acid biosynthesis, initiation (M00082)
- Fatty acid biosynthesis, elongation (M00083)
